A KEGG organism pathway
Organism: Leishmania sp. Namibia (Eukaryotes > Protists > Euglenozoa > Kinetoplasts)
Genes are placed on KEGG's reference pathway by orthology. The organism may not use every step.

Reaction sequence 1
1) ADP => dADP. dADP + Thioredoxin disulfide + H2O <=> Thioredoxin + ADP (R02017, EC 1.17.4.1). Catalysed by ribonucleoside-diphosphate reductase subunit M1: JIQ42_03049 (94186737); ribonucleoside-diphosphate reductase subunit M2: JIQ42_04173 (94187836), JIQ42_05575 (94189202).
2) dADP <=> dATP. ATP + dADP <=> ADP + dATP (R01137, EC 2.7.4.6). Catalysed by nucleoside-diphosphate kinase: JIQ42_01191 (94184938), JIQ42_02468 (94186187), JIQ42_02469 (94186188).
3) New starting compound: GDP => dGDP. dGDP + Thioredoxin disulfide + H2O <=> GDP + Thioredoxin (R02019, EC 1.17.4.1). Catalysed by ribonucleoside-diphosphate reductase subunit M1: JIQ42_03049; ribonucleoside-diphosphate reductase subunit M2: JIQ42_04173, JIQ42_05575.
4) dGDP <=> dGTP. ATP + dGDP <=> ADP + dGTP (R01857, EC 2.7.4.6). Catalysed by nucleoside-diphosphate kinase: JIQ42_01191, JIQ42_02468, JIQ42_02469.
5) New starting compound: CDP => dCDP. dCDP + Thioredoxin disulfide + H2O <=> Thioredoxin + CDP (R02024, EC 1.17.4.1). Catalysed by ribonucleoside-diphosphate reductase subunit M1: JIQ42_03049; ribonucleoside-diphosphate reductase subunit M2: JIQ42_04173, JIQ42_05575.
6) dCDP <=> dCTP. ATP + dCDP <=> ADP + dCTP (R02326, EC 2.7.4.6). Catalysed by nucleoside-diphosphate kinase: JIQ42_01191, JIQ42_02468, JIQ42_02469.
7) New starting compound: UDP <=> dUDP. dUDP + Thioredoxin disulfide + H2O <=> Thioredoxin + UDP (R02018, EC 1.17.4.1). Catalysed by ribonucleoside-diphosphate reductase subunit M1: JIQ42_03049; ribonucleoside-diphosphate reductase subunit M2: JIQ42_04173, JIQ42_05575.
8) dUDP <=> dUTP. ATP + dUDP <=> ADP + dUTP (R02331, EC 2.7.4.6). Catalysed by nucleoside-diphosphate kinase: JIQ42_01191, JIQ42_02468, JIQ42_02469.

Reaction sequence 2
1) UDP <=> dUDP. Reaction R02018 (JIQ42_03049, JIQ42_04173, JIQ42_05575), as in step 7 of reaction sequence 1.
2) dUDP <=> dUTP. Reaction R02331 (JIQ42_01191, JIQ42_02468, JIQ42_02469), as in step 8 of reaction sequence 1.
3) dUTP => dUMP. dUTP + H2O <=> dUMP + Diphosphate (R02100, EC 3.6.1.23). Catalysed by dUTP diphosphatase: JIQ42_07749 (94191323).
4) dUMP => dTMP. dUMP + 5,10-Methylenetetrahydrofolate <=> Dihydrofolate + dTMP (R02101, EC 2.1.1.45). Catalysed by dihydrofolate reductase / thymidylate synthase: JIQ42_07786 (94191359).
5) dTMP => dTDP. ATP + dTMP <=> ADP + dTDP (R02094, EC 2.7.4.9). Catalysed by dTMP kinase: JIQ42_07839 (94191412).
6) dTDP <=> dTTP. ATP + dTDP <=> ADP + dTTP (R02093, EC 2.7.4.6). Catalysed by nucleoside-diphosphate kinase: JIQ42_01191, JIQ42_02468, JIQ42_02469.

Reaction sequence 3
1) IMP => Xanthosine 5'-phosphate. IMP + NAD+ + H2O <=> Xanthosine 5'-phosphate + NADH + H+ (R01130, EC 1.1.1.205). Catalysed by IMP dehydrogenase: JIQ42_07099 (94190694).
2) Xanthosine 5'-phosphate => GMP. ATP + Xanthosine 5'-phosphate + Ammonia <=> AMP + Diphosphate + GMP (R01230, EC 6.3.5.2). Catalysed by GMP synthase (glutamine-hydrolysing): JIQ42_05445 (94189077). Alternatively: ATP + Xanthosine 5'-phosphate + L-Glutamine + H2O <=> AMP + Diphosphate + GMP + L-Glutamate (R01231, EC 6.3.5.2). Catalysed by GMP synthase (glutamine-hydrolysing): JIQ42_05445.
3) GMP <=> GDP. ATP + GMP <=> ADP + GDP (R00332, EC 2.7.4.8). Catalysed by guanylate kinase: JIQ42_00239 (94184011), JIQ42_01902 (94185634).
4) GDP <=> GTP. ATP + GDP <=> ADP + GTP (R00330, EC 2.7.4.6). Catalysed by nucleoside-diphosphate kinase: JIQ42_01191, JIQ42_02468, JIQ42_02469.

Reaction sequence 4
1) IMP => N6-(1,2-Dicarboxyethyl)-AMP. GTP + IMP + L-Aspartate <=> GDP + Orthophosphate + N6-(1,2-Dicarboxyethyl)-AMP (R01135, EC 6.3.4.4). Catalysed by adenylosuccinate synthase: JIQ42_07520 (94191105).
2) N6-(1,2-Dicarboxyethyl)-AMP => AMP. N6-(1,2-Dicarboxyethyl)-AMP <=> Fumarate + AMP (R01083, EC 4.3.2.2). Catalysed by adenylosuccinate lyase: JIQ42_07171 (94190764).
3) AMP <=> ADP. ATP + AMP <=> 2 ADP (R00127, EC 2.7.4.3). Catalysed by adenylate kinase: JIQ42_00139 (94183915), JIQ42_01359 (94185102), JIQ42_01360 (94185103), JIQ42_04654 (94188310), JIQ42_05355 (94188992), JIQ42_07227 (94190817); adenylate kinase: JIQ42_03472 (94187150).
4) ADP <=> ATP. ATP + NDP <=> ADP + Nucleoside triphosphate (R00331, EC 2.7.4.6). Catalysed by nucleoside-diphosphate kinase: JIQ42_01191, JIQ42_02468, JIQ42_02469.

Reaction sequence 5 (genes listed for only part of it)
1) UMP <=> UDP. Reaction R00158. No gene is listed for this step.
2) UDP <=> UTP. ATP + UDP <=> ADP + UTP (R00156, EC 2.7.4.6). Catalysed by nucleoside-diphosphate kinase: JIQ42_01191, JIQ42_02468, JIQ42_02469.
3) UTP => CTP. ATP + UTP + Ammonia <=> ADP + Orthophosphate + CTP (R00571, EC 6.3.4.2). Catalysed by CTP synthase: JIQ42_05681 (94189303). Alternatively: ATP + UTP + L-Glutamine + H2O <=> ADP + Orthophosphate + CTP + L-Glutamate (R00573, EC 6.3.4.2). Catalysed by CTP synthase: JIQ42_05681.
4) CTP <=> CDP. ATP + CDP <=> ADP + CTP (R00570, EC 2.7.4.6). Catalysed by nucleoside-diphosphate kinase: JIQ42_01191, JIQ42_02468, JIQ42_02469.

Further reactions
* AMP => IMP. AMP + H2O <=> IMP + Ammonia (R00181, EC 3.5.4.6). Catalysed by AMP deaminase: JIQ42_01285 (94185029), JIQ42_02427 (94186147).
* Adenosine => Inosine. Adenosine + H2O <=> Inosine + Ammonia (R01560, EC 3.5.4.4). Catalysed by adenosine deaminase: JIQ42_00983 (94184737).
* Guanine => Xanthine. Guanine + H2O <=> Xanthine + Ammonia (R01676, EC 3.5.4.3). Catalysed by guanine deaminase: JIQ42_03764 (94187435).
* Adenine <=> AMP. AMP + Diphosphate <=> Adenine + 5-Phospho-alpha-D-ribose 1-diphosphate (R00190, EC 2.4.2.7). Catalysed by adenine phosphoribosyltransferase: JIQ42_04924 (94188571), JIQ42_04925 (94188572).
* Hypoxanthine => IMP. IMP + Diphosphate <=> Hypoxanthine + 5-Phospho-alpha-D-ribose 1-diphosphate (R01132, EC 2.4.2.8). Catalysed by hypoxanthine phosphoribosyltransferase: JIQ42_05307 (94188945).
* GDP => GMP. GDP + H2O <=> GMP + Orthophosphate (R00328, EC 3.6.1.6). Catalysed by ectonucleoside triphosphate diphosphohydrolase 5/6: JIQ42_06357 (94189973).
* GMP => IMP. IMP + Ammonia + NADP+ <=> GMP + NADPH + H+ (R01134, EC 1.7.1.7). Catalysed by GMP reductase: JIQ42_07335 (94190922).
* dGMP => Deoxyguanosine. dGMP + H2O <=> Deoxyguanosine + Orthophosphate (R01968, EC 3.1.3.89). Catalysed by 5'-deoxynucleotidase: JIQ42_01215 (94184961).
* Guanine => GMP. GMP + Diphosphate <=> Guanine + 5-Phospho-alpha-D-ribose 1-diphosphate (R01229, EC 2.4.2.8). Catalysed by hypoxanthine phosphoribosyltransferase: JIQ42_05307.
* dGMP <=> dGDP. ATP + dGMP <=> ADP + dGDP (R02090, EC 2.7.4.8). Catalysed by guanylate kinase: JIQ42_00239, JIQ42_01902.
* Uracil => UMP. UMP + Diphosphate <=> Uracil + 5-Phospho-alpha-D-ribose 1-diphosphate (R00966, EC 2.4.2.9). Catalysed by uracil phosphoribosyltransferase: JIQ42_01450 (94185191).
* Uridine => UMP. ATP + Uridine <=> ADP + UMP (R00964, EC 2.7.1.48). Catalysed by uridine kinase: JIQ42_02874 (94186569).
* Uridine => UMP. GTP + Uridine <=> GDP + UMP (R00968, EC 2.7.1.48). Catalysed by uridine kinase: JIQ42_02874.
* Uridine => Uracil. Uridine + H2O <=> Uracil + D-Ribose (R01080, EC 3.2.2.3). Catalysed by inosine/uridine nucleosidase: JIQ42_05954 (94189573).
* Cytidine => CMP. ATP + Cytidine <=> ADP + CMP (R00513, EC 2.7.1.48). Catalysed by uridine kinase: JIQ42_02874.
* Cytidine => CMP. GTP + Cytidine <=> GDP + CMP (R00517, EC 2.7.1.48). Catalysed by uridine kinase: JIQ42_02874.
* Cytidine => Uridine. Cytidine + H2O <=> Uridine + Ammonia (R01878, EC 3.5.4.5). Catalysed by cytidine deaminase: JIQ42_07292 (94190879).
* dUMP => dUDP. ATP + dUMP <=> ADP + dUDP (R02098, EC 2.7.4.9). Catalysed by dTMP kinase: JIQ42_07839.
* dUMP => Deoxyuridine. dUMP + H2O <=> Deoxyuridine + Orthophosphate (R02102, EC 3.1.3.89). Catalysed by 5'-deoxynucleotidase: JIQ42_01215.
* Deoxyuridine => dUMP. ATP + Deoxyuridine <=> ADP + dUMP (R02099, EC 2.7.1.21). Catalysed by thymidine kinase: JIQ42_05351 (94188988).
* dCMP => Deoxycytidine. dCMP + H2O <=> Deoxycytidine + Orthophosphate (R01664, EC 3.1.3.89). Catalysed by 5'-deoxynucleotidase: JIQ42_01215.
* Deoxycytidine => Deoxyuridine. Deoxycytidine + H2O <=> Deoxyuridine + Ammonia (R02485, EC 3.5.4.5). Catalysed by cytidine deaminase: JIQ42_07292.
* dTMP => Thymidine. dTMP + H2O <=> Thymidine + Orthophosphate (R01569, EC 3.1.3.89). Catalysed by 5'-deoxynucleotidase: JIQ42_01215.
* Thymidine => dTMP. ATP + Thymidine <=> ADP + dTMP (R01567, EC 2.7.1.21). Catalysed by thymidine kinase: JIQ42_05351.
* Inosine => Hypoxanthine. Inosine + H2O <=> Hypoxanthine + D-Ribose (R01770, EC 3.2.2.1, 3.2.2.2). Catalysed by purine nucleosidase: JIQ42_03956 (94187624); inosine/uridine nucleosidase: JIQ42_05954.
* Adenosine <=> AMP. ATP + Adenosine <=> ADP + AMP (R00185, EC 2.7.1.20). Catalysed by adenosine kinase: JIQ42_01693 (94185430), JIQ42_03382 (94187062), JIQ42_03383 (94187063).
* Adenosine => Adenine. Adenosine + H2O <=> Adenine + D-Ribose (R01245, EC 3.2.2.1). Catalysed by purine nucleosidase: JIQ42_03956.
* Xanthine => Xanthosine 5'-phosphate. Xanthosine 5'-phosphate + Diphosphate <=> Xanthine + 5-Phospho-alpha-D-ribose 1-diphosphate (R02142, EC 2.4.2.8). Catalysed by hypoxanthine phosphoribosyltransferase: JIQ42_05307.
* Xanthosine => Xanthine. Xanthosine + H2O <=> Xanthine + D-Ribose (R02143, EC 3.2.2.1). Catalysed by purine nucleosidase: JIQ42_03956.
* Guanosine => Guanine. Guanosine + H2O <=> Guanine + D-Ribose (R01677, EC 3.2.2.1). Catalysed by purine nucleosidase: JIQ42_03956.
* dIDP <=> dITP. ATP + dIDP <=> ADP + dITP (R03530, EC 2.7.4.6). Catalysed by nucleoside-diphosphate kinase: JIQ42_01191, JIQ42_02468, JIQ42_02469.
* 2'-Deoxyinosine 5'-phosphate => Deoxyinosine. 2'-Deoxyinosine 5'-phosphate + H2O <=> Deoxyinosine + Orthophosphate (R12958, EC 3.1.3.89). Catalysed by 5'-deoxynucleotidase: JIQ42_01215.
* IDP <=> ITP. ATP + IDP <=> ADP + ITP (R00722, EC 2.7.4.6). Catalysed by nucleoside-diphosphate kinase: JIQ42_01191, JIQ42_02468, JIQ42_02469.
* IDP => IMP. IDP + H2O <=> IMP + Orthophosphate (R00961, EC 3.6.1.6). Catalysed by ectonucleoside triphosphate diphosphohydrolase 5/6: JIQ42_06357.
* dAMP <=> dADP. ATP + dAMP <=> ADP + dADP (R01547, EC 2.7.4.3). Catalysed by adenylate kinase: JIQ42_00139, JIQ42_01359, JIQ42_01360, JIQ42_04654, JIQ42_05355, JIQ42_07227; adenylate kinase: JIQ42_03472.
* dAMP => Deoxyadenosine. dAMP + H2O <=> Deoxyadenosine + Orthophosphate (R02088, EC 3.1.3.89). Catalysed by 5'-deoxynucleotidase: JIQ42_01215.
* Deoxyadenosine => Deoxyinosine. Deoxyadenosine + H2O <=> Deoxyinosine + Ammonia (R02556, EC 3.5.4.4). Catalysed by adenosine deaminase: JIQ42_00983.

Name of this pathway: Nucleotide metabolism - Leishmania sp. Namibia
KEGG pathway lein01232
Class: Pathway map

Modules complete in this genome
* Adenine ribonucleotide biosynthesis, IMP => ADP,ATP (M00049)
* Guanine ribonucleotide biosynthesis, IMP => GDP,GTP (M00050)
* Deoxyribonucleotide biosynthesis, ADP/GDP/CDP/UDP => dATP/dGTP/dCTP/dUTP (M00053)
* Pyrimidine deoxyribonucleotide biosynthesis, UDP => dTTP (M00938)
